Purine catabolism in Enterobacter cloacae subsp dissolvens SDM
Subsystem of AGORA2 Enterobacter cloacae subsp dissolvens SDM, a genome-scale metabolic model of Enterobacter cloacae subsp dissolvens SDM, version 2.01. It holds 16 reactions and 20 genes.

1. 5aizc decarboxylase, EC 4.1.1.21
   5-amino-1-(5-phospho-D-ribosyl)imidazole-4-carboxylate + H+ -> 5-amino-1-(5-phospho-D-ribosyl)imidazole + CO2  (cytosol)
   Genes: (A3UG_RS05555 and A3UG_RS05560) or A3UG_RS05555 or A3UG_RS05560

2. Adenosine Deaminase, EC 3.5.4.4
   Adenosine + H2O + H+ -> Inosine + Ammonium  (cytosol)
   Genes: WP_014831649.1 or A3UG_RS09945

3. Purine-Nucleoside Phosphorylase (Inosine), EC 2.4.2.1, 2.4.2.15
   Inosine + phosphate <-> Hypoxanthine + alpha-D-Ribose 1-phosphate  (cytosol)
   Genes: (A3UG_RS03355 or A3UG_RS10745) or deoD

4. Purine-Nucleoside Phosphorylase (Deoxyinosine), EC 2.4.2.1, 2.4.2.4
   Deoxyinosine + phosphate <-> 2-Deoxy-D-ribose 1-phosphate + Hypoxanthine  (cytosol)
   Genes: (A3UG_RS10745 or A3UG_RS03355) or deoD

5. Purine-Nucleoside Phosphorylase (Deoxyadenosine), EC 2.4.2.1
   2-deoxyadenosine + phosphate <-> 2-Deoxy-D-ribose 1-phosphate + Adenine  (cytosol)
   Genes: (A3UG_RS03355 or A3UG_RS10745) or deoD

6. Purine-Nucleoside Phosphorylase (Deoxyguanosine), EC 2.4.2.1, 2.4.2.4
   Deoxyguanosine + phosphate <-> 2-Deoxy-D-ribose 1-phosphate + Guanine  (cytosol)
   Genes: (A3UG_RS10745 or A3UG_RS03355) or deoD

7. Guanine Deaminase, EC 3.5.4.3
   Guanine + H2O + H+ -> Ammonium + Xanthine  (cytosol)
   Genes: (A3UG_RS08130 or WP_014831352.1) or (A3UG_RS09945 or WP_014831649.1)

8. Xanthine phosphoribosyltransferase, reversible, EC 2.4.2.22, 2.4.2.8
   Diphosphate + Xanthosine 5-phosphate <-> 5-Phospho-alpha-D-ribose 1-diphosphate + Xanthine  (cytosol)
   Genes: A3UG_RS03965 or A3UG_RS04650 or gpt

9. Purine-Nucleoside Phosphorylase (Guanosine), EC 2.4.2.1, 2.4.2.15
   Guanosine + phosphate <-> Guanine + alpha-D-Ribose 1-phosphate  (cytosol)
   Genes: (A3UG_RS03355 or A3UG_RS10745) or deoD

10. Purine nucleoside:orthophosphate ribosyltransferase
   Nebularine + phosphate <-> Purine + alpha-D-Ribose 1-phosphate  (cytosol)
   Genes: deoD

11. adenosine hydrolase, EC 3.2.2.8
   Adenosine + H2O -> Adenine + D-ribose  (cytosol)
   Genes: A3UG_RS06375

12. allantoinase, EC 3.5.2.5
   Allantoin + H2O -> allantoate + H+  (cytosol)
   Genes: WP_014831356.1

13. Allantoate amidinohydrolase, EC 3.5.3.4
   allantoate + H2O <-> (-)-Ureidoglycolate + Urea  (cytosol)
   Genes: WP_014831135.1

14. 5-Nucleotidase (IMP), EC 3.1.3.5, 3.1.3.99
   H2O + IMP -> Inosine + phosphate  (cytosol)
   Genes: A3UG_RS05475

15. urate[c]:oxygen oxidoreductase, EC 1.7.3.3
   H2O + O2 + Urate -> 5-Hydroxyisourate + Hydrogen peroxide  (cytosol)
   Genes: A3UG_RS08120

16. 5-Hydroxyisourate amidohydrolase
   5-Hydroxyisourate + H2O <-> 5-Hydroxy-2-oxo-4-ureido-2,5-dihydro-1H-imidazole-5-carboxylate + H+  (cytosol)
   Genes: WP_014831427.1 or A3UG_RS08575 or WP_014830444.1

Genes: A3UG_RS05555, A3UG_RS05560, WP_014831427.1, A3UG_RS08575, WP_014830444.1, WP_014831649.1, A3UG_RS09945, A3UG_RS06375, WP_014831135.1, WP_014831356.1, A3UG_RS08130, WP_014831352.1, A3UG_RS05475, deoD, A3UG_RS03355, A3UG_RS10745, A3UG_RS08120, A3UG_RS03965, A3UG_RS04650, gpt